# Two-component system - Streptococcus salivarius JIM8777
KEGG pathway stj02020
Organism: Streptococcus salivarius JIM8777 (Prokaryotes > Bacteria > Bacilli > Streptococcus)
Projected from a reference pathway through KEGG orthologs, so not all of it need apply to this organism.
Only part of this genome's gene assignments is listed here.
Class: Environmental Information Processing > Signal transduction

Interactions and regulation (reference wiring, genes placed by orthology)
  Key: -> activation, -| inhibition, => induced expression, =| repressed expression, --- binding, -+- dissociation, ..> indirect effect, -/- lost interaction, ... state change.
  Bacitracin/Ramoplanin A2/Vancomycin is linked to yvqE (relation type not given)
  hk05 -> rr05 (phosphorylation)
  rr05 => SALIVA_1432 [gtfB_C_D]
  hk08 -> rr08 (phosphorylation)
  hk07 -> rr07 (phosphorylation)
  ciaH -| ciaR
  ciaR => ciaR; ciaH
  hk04/nisK -> nisR/rr04 (phosphorylation)
  nisR/rr04 => hk04/nisK; nisR/rr04
  hk09 group (hk09, hk13, fasC, SALIVA_1064 [agrC], SALIVA_1065 [agrC], SALIVA_1742 [agrC], SALIVA_1775 [agrC], SALIVA_1884 [agrC], SALIVA_1885 [agrC], SALIVA_1886 [agrC], SALIVA_1887 [agrC]) -> SALIVA_1741 [agrA]/SALIVA_1883 [agrA] (phosphorylation)

Genes
  SALIVA_1432: glucosyltransferase-I precursor (GTF-I) (Dextransucrase) (Sucrose 6-glucosyltransferase) [K00689; EC 2.4.1.5]
  yaaD (SALIVA_0010): hypothetical protein [K01467; EC 3.5.2.6]
  glnA (SALIVA_1847): glutamine synthetase (Glutamate--ammonia ligase) [K01915; EC 6.3.1.2]
  dnaA (SALIVA_0001): chromosomal replication initiator protein [K02313]
  dltA (SALIVA_1255): D-alanine--poly(phosphoribitol) ligase subunit 1 (D-alanine-activating enzyme) (DAE) (D-alanine-D-alanyl carrier protein ligase) (DCL) [K03367; EC 6.1.1.13]
  dltB (SALIVA_1254): membrane protein involved in D-alanine export [K03739]
  dltD (SALIVA_1252): D-alanine transfer protein [K03740]
  gnlB (SALIVA_0481): nitrogen regulatory protein P-II 1 [K04751]
  htrA (SALIVA_2085): Serine protease do-like htrA (HtrALl) [K04771; EC 3.4.21.107]
  SALIVA_0129: putative D,D-carboxypeptidase (D-alanyl-D-alanine carboxypeptidase) [K07260; EC 3.4.17.14]
  SALIVA_0442: hypothetical protein [K07260; EC 3.4.17.14]
  SALIVA_0443: putative D,D-carboxypeptidase [K07260; EC 3.4.17.14]
  SALIVA_0518: hypothetical protein [K07260; EC 3.4.17.14]
  hk05 (SALIVA_0990): Sensor protein [K07652; EC 2.7.13.3]
  rr05 (SALIVA_0989): two-component system, OmpR family, response regulator VicR [K07668]
  hk09 (SALIVA_0523): histidine kinase [K07706; EC 2.7.13.3]
  SALIVA_1064: hypothetical protein [K07706; EC 2.7.13.3]
  SALIVA_1065: hypothetical protein [K07706; EC 2.7.13.3]
  hk13 (SALIVA_1597): histidine kinase [K07706; EC 2.7.13.3]
  SALIVA_1742: hypothetical protein [K07706; EC 2.7.13.3]
  fasC (SALIVA_1774): putative histidine kinase (Sensory transduction protein kinase) [K07706; EC 2.7.13.3]
  SALIVA_1775: putative histidine kinase (Sensory transduction protein kinase) [K07706; EC 2.7.13.3]
  SALIVA_1884: putative histidine kinase (Sensory transduction protein kinase) [K07706; EC 2.7.13.3]
  SALIVA_1885: putative histidine kinase (Sensory transduction protein kinase) [K07706; EC 2.7.13.3]
  SALIVA_1886: hypothetical protein [K07706; EC 2.7.13.3]
  SALIVA_1887: putative histidine kinase (Sensory transduction protein kinase) [K07706; EC 2.7.13.3]
  SALIVA_1741: response regulator (Homolog to BlpR Spn) [K07707]
  SALIVA_1883: response regulator of the LytR/AlgR family [K07707]
  ydfH (SALIVA_1327): Sensor protein ydfH [K07778; EC 2.7.13.3]
  oxlT (SALIVA_0434): MFS transporter, OFA family, oxalate/formate antiporter [K08177]
  hk08 (SALIVA_1149): Sensor protein [K10681; EC 2.7.13.3]
  rr08 (SALIVA_1148): two-component system, OmpR family, response regulator SaeR [K10682]
  yvqE (SALIVA_1497): putative two-component sensor histidine kinase (two-component sensor protein) [K11617; EC 2.7.13.3]
  comX (SALIVA_0150): competence protein ComX [K12296]
  dltC (SALIVA_1253): D-alanine--poly(phosphoribitol) ligase subunit 2 (D-alanyl carrier protein) (DCP) [K14188; EC 6.1.1.13]
  SALIVA_0814: hypothetical protein [K14205; EC 2.3.2.3]
  ciaH (SALIVA_1239): Sensor protein ciaH [K14982; EC 2.7.13.3]
  ciaR (SALIVA_1240): two-component system, OmpR family, response regulator CiaR [K14983]
  hk01 (SALIVA_0295): sensor protein [K18940; EC 2.7.13.3]
  hk07 (SALIVA_1353): Sensor protein [K19081; EC 2.7.13.3]
  rr07 (SALIVA_1354): two-component system, OmpR family, response regulator protein BraR/BceR [K19082]
  hk04 (SALIVA_1179): Sensor protein [K20487; EC 2.7.13.3]
  nisK (SALIVA_2088): two-component sensor histidine kinase [K20487; EC 2.7.13.3]
  nisR (SALIVA_0528): two-component system, OmpR family, lantibiotic biosynthesis response regulator NisR/SpaR [K20488]
  rr04 (SALIVA_1180): two-component system, OmpR family, lantibiotic biosynthesis response regulator NisR/SpaR [K20488]
  SALIVA_1993: protein-tyrosine phosphatase [K25307; EC 3.1.3.48]
